Pathway: Bacterial secretion system - Wolbachia endosymbiont of Spodoptera picta
KEGG pathway wes03070
Organism: Wolbachia endosymbiont of Spodoptera picta (Prokaryotes > Bacteria > Alphaproteobacteria > Wolbachia)
The steps and any description are KEGG's general ones. This genome's genes are matched to them by orthology.
Class: Environmental Information Processing > Membrane transport

[Genes]
  JKF54_02475: TolC family protein [K12340]
  JKF54_01765: secretion system protein [K02453]
  secD (JKF54_01705): protein translocase subunit SecD [K03072]
  secF (JKF54_00575): protein translocase subunit SecF [K03074]
  secE (JKF54_02230): preprotein translocase subunit SecE [K03073]
  secG (JKF54_05425): preprotein translocase subunit SecG [K03075]
  secY (JKF54_05215): preprotein translocase subunit SecY [K03076]
  yajC (JKF54_05455): preprotein translocase subunit YajC [K03210]
  yidC (JKF54_00585): membrane protein insertase YidC [K03217]
  secA (JKF54_06065): preprotein translocase subunit SecA [K03070; EC 7.4.2.8]
  ftsY (JKF54_05570): signal recognition particle-docking protein FtsY [K03110]
  secB (JKF54_04750): protein-export chaperone SecB [K03071]
  ffh (JKF54_04465): signal recognition particle protein [K03106; EC 3.6.5.4]
  JKF54_00805: twin-arginine translocase TatA/TatE family subunit [K03116]
  tatC (JKF54_06020): twin-arginine translocase subunit TatC [K03118]
  JKF54_02450: type IV secretion system protein VirB3 [K03198]
  virB9 (JKF54_04315): P-type conjugative transfer protein VirB9 [K03204]
  virB9 (JKF54_05530): P-type conjugative transfer protein VirB9 [K03204]
  JKF54_02425: type IV secretion system protein [K03201]
  JKF54_02430: type IV secretion system protein [K03201]
  JKF54_02435: type IV secretion system protein [K03201]
  JKF54_02440: type IV secretion system protein [K03201]
  JKF54_01300: conjugal transfer protein TraJ [K03203]
  JKF54_05525: type IV secretion system protein [K03203]
  JKF54_05535: TrbI/VirB10 family protein [K03195]
  JKF54_02445: VirB4 family type IV secretion/conjugal transfer ATPase [K03199; EC 7.4.2.8]
  JKF54_02615: type VI secretion protein [K03199; EC 7.4.2.8]
  virB11 (JKF54_05540): P-type DNA transfer ATPase VirB11 [K03196; EC 7.4.2.8]
  JKF54_05545: type IV secretory system conjugative DNA transfer family protein [K03205; EC 7.4.2.8]
